Cholesterol metabolism in an organism or community that the file does not name (part 2 of 2)
Subsystem of universal_model_io (krotlkpt/D_glgC_FBA), a genome-scale metabolic model of an organism or community that the file does not name. It holds 243 reactions.
The model file names no subsystems; reactions are grouped by the subsystem or pathway that their identifiers have in BiGG, VMH, KEGG or MetaCyc, so a group may be only a fragment of its pathway.

140. Methylsterol Monooxygenase (HMR_1549)
   4Alpha-Hydroxymethyl-5Alpha-Cholesta-8-En-3Beta-Ol + H+ + Nicotinamide adenine dinucleotide phosphate - reduced + O2 -> 4Alpha-Formyl-5Alpha-Cholesta-8-En-3Beta-Ol + 2 H2O + Nicotinamide adenine dinucleotide phosphate  (cytosol)

141. Methylsterol Monooxygenase (HMR_1550)
   4Alpha-Formyl-5Alpha-Cholesta-8-En-3Beta-Ol + H+ + Nicotinamide adenine dinucleotide phosphate - reduced + O2 -> 4'-Carboxy-5'-Cholesta-8-En-3'-Ol + H2O + Nicotinamide adenine dinucleotide phosphate  (cytosol)

142. 3Beta-Hydroxysteroid-4Alpha-Carboxylate 3-Dehydrogenase (Decarboxylating) (HMR_1551)
   4'-Carboxy-5'-Cholesta-8-En-3'-Ol + Nicotinamide adenine dinucleotide phosphate -> 5Alpha-Cholest-8-En-3-One + CO2 + H+ + Nicotinamide adenine dinucleotide phosphate - reduced  (cytosol)

143. 3Beta-Hydroxysteroid 3-Dehydrogenase (HMR_1552)
   5Alpha-Cholest-8-En-3-One + H+ + Nicotinamide adenine dinucleotide phosphate - reduced -> Nicotinamide adenine dinucleotide phosphate + 5alpha-cholest-8-en-3beta-ol  (cytosol)

144. 5alpha-cholest-7-en-3beta-ol delta7-delta8-isomerase (CHLSTD78I), EC 5.3.3.5
   5alpha-cholest-8-en-3beta-ol -> 5alpha-Cholest-7-en-3beta-ol  (cytosol)

145. HMR 1557 (HMR_1557)
   H+ + 5alpha-Cholest-7-en-3beta-ol + Nicotinamide adenine dinucleotide - reduced + O2 -> Cholesta-5,7-dien-3beta-ol + 2 H2O + Nicotinamide adenine dinucleotide  (cytosol)

146. RE2220 (RE2220C)
   Cholesta-5,7-dien-3beta-ol + H+ + Nicotinamide adenine dinucleotide - reduced + O2 -> 27alpha-hydroxy-7-dehydrocholesterol + H2O + Nicotinamide adenine dinucleotide  (cytosol)

147. Cholesterol:NADP+ Delta7-Oxidoreductase (HMR_1565)
   Cholesta-5,7-dien-3beta-ol + H+ + Nicotinamide adenine dinucleotide phosphate - reduced -> Chsterol c + Nicotinamide adenine dinucleotide phosphate  (cytosol)

148. Sterol O-acyltransferase (acyl-Coenzyme A: cholesterol acyltransferase) 1 (SOAT11)
   R group 1 Coenzyme A homo sapiens + Chsterol c -> Coenzyme A + Cholesterol ester  (cytosol)

149. Sterol O-acyltransferase (acyl-Coenzyme A: cholesterol acyltransferase) 1 (SOAT11_cho)
   R group 1 Coenzyme A + Chsterol c -> Coenzyme A + Cholesterol ester  (cytosol)

150. Sterol O-acyltransferase (acyl-Coenzyme A: cholesterol acyltransferase) 1 (SOAT12)
   R group 2 Coenzyme A homo sapiens + Chsterol c -> Coenzyme A + Cholesterol ester  (cytosol)

151. Esterification of cholesterol to cholesterol ester within enterocytes (CHOLESACATc)
   Rtotalcoa c + Chsterol c -> Coenzyme A + Cholesterol ester  (cytosol)

152. Sterol O-acyltransferase (acyl-Coenzyme A: cholesterol acyltransferase) 1 (SOAT12_cho)
   R group 2 Coenzyme A + Chsterol c -> Coenzyme A + Cholesterol ester  (cytosol)

153. Esterification of Cholesterol to Cholesterol Ester (CHOLESACATc_1)
   Rtotalcoa c + Chsterol c -> Coenzyme A + Cholesterol ester (from FULLR2)  (cytosol)

154. Lathosterol, NADPH:oxygen 5-oxidoreductase (LTHSTRLOR), EC 1.14.21.6
   H+ + 5alpha-Cholest-7-en-3beta-ol + Nicotinamide adenine dinucleotide phosphate - reduced + O2 -> Cholesta-5,7-dien-3beta-ol + 2 H2O + Nicotinamide adenine dinucleotide phosphate  (cytosol)

155. RE3180C
   3 24,25-Dihydrolanosterol + CO2 -> 3 4,4-dimethylcholesta-8(9),14-dien-3beta-ol + 4 One Carbon Unit + 2 H2O  (cytosol)

156. Delta14-Sterol Reductase (RE3134C)
   4,4-dimethylcholesta-8(9),14-dien-3beta-ol + H+ + Nicotinamide adenine dinucleotide phosphate - reduced -> 4,4-dimethylcholesta-8(9)-en-3beta-ol + Nicotinamide adenine dinucleotide phosphate  (cytosol)

157. RE3181C
   CO2 + 3 Lanosterol C30H50O -> 3 4 4 dimethylcholesta 8 14 24 trienol C29H46O + 4 One Carbon Unit + 2 H2O  (cytosol)

158. Lecithin-Cholesterol Acyltransferase, Formation of 1-Palmitoleoylglycerophosphocholine (Delta 9) (LCAT13e)
   Chsterol c + Phosphatidylcholine (homo sapiens) -> 1-Palmitoleoylglycerophosphocholine (Delta 9) + Cholesterol ester (from FULLR2)  (extracellular space)

159. Lecithin-Cholesterol Acyltransferase, Formation of 1-Stearoylglycerophosphocholine (LCAT15e)
   Chsterol c + Phosphatidylcholine (homo sapiens) -> 1-Stearoylglycerophosphocholine + Cholesterol ester (from FULLR2)  (extracellular space)

160. Lecithin-Cholesterol Acyltransferase, Formation of 1-Stearoylglycerophosphoethanolamine (LCAT16e)
   Chsterol c + Phosphatidylethanolamine (homo sapiens) -> 1-Stearoylglycerophosphoethanolamine + Cholesterol ester (from FULLR2)  (extracellular space)

161. Lecithin-Cholesterol Acyltransferase, Formation of 2-Linoleoylglycerophosphocholine (LCAT18e)
   Chsterol c + Phosphatidylcholine (homo sapiens) -> 2-Linoleoylglycerophosphocholine + Cholesterol ester (from FULLR2)  (extracellular space)

162. Lecithin-Cholesterol Acyltransferase, Formation of 2-Linoleoylglycerophosphoethanolamine (LCAT19e)
   Chsterol c + Phosphatidylethanolamine (homo sapiens) -> 2-Linoleoylglycerophosphoethanolamine + Cholesterol ester (from FULLR2)  (extracellular space)

163. Lecithin-Cholesterol Acyltransferase, Formation of Cholesterol-Ester (18:1) (LCAT25e)
   Chsterol c + Phosphatidylcholine (homo sapiens) -> Lysophosphatidylcholine (homo sapiens) + 1-Vaccenoyl-Cholesterol, Cholesterol-Ester (18:1, Delta 11)  (extracellular space)

164. Lecithin-Cholesterol Acyltransferase, Formation of 1-Pentadecanoylglycerophosphocholine (LCAT29e)
   Chsterol c + Phosphatidylcholine (homo sapiens) -> 1-Pentadecanoylglycerophosphocholine, Sn1-Lpc (15:0) + Cholesterol ester (from FULLR2)  (extracellular space)

165. Lecithin-Cholesterol Acyltransferase, Formation of 1-NoNADecanoylglycerophosphocholine (LCAT32e)
   Chsterol c + Phosphatidylcholine (homo sapiens) -> 1-Nonadecanoylglycerophosphocholine, Sn1-Lpc (19:0) + Cholesterol ester (from FULLR2)  (extracellular space)

166. Lecithin-Cholesterol Acyltransferase, Formation of 1-Eicosenoylglycerophosphocholine (Delta 11) (LCAT33e)
   Chsterol c + Phosphatidylcholine (homo sapiens) -> 1-Eicosenoylglycerophosphocholine (Delta 11) ,Sn1-Lpc (20:1) + Cholesterol ester (from FULLR2)  (extracellular space)

167. Lecithin-Cholesterol Acyltransferase, Formation of 1-Eicosapentenoylglycerophosphocholine (Delta 5, 8, 11, 14, 17) (LCAT35e)
   Chsterol c + Phosphatidylcholine (homo sapiens) -> 1-Eicosapentenoylglycerophosphocholine (Delta 5, 8, 11, 14, 17), Sn1-Lpc (20:5) + Cholesterol ester (from FULLR2)  (extracellular space)

168. Lecithin-Cholesterol Acyltransferase, Formation of 1-Docosatetraenoylglycerophosphocholine (Delta 7, 10, 13, 16) (LCAT36e)
   Chsterol c + Phosphatidylcholine (homo sapiens) -> 1-Docosatetraenoylglycerophosphocholine (Delta 7, 10, 13, 16), Sn1-Lpc (22:4) + Cholesterol ester (from FULLR2)  (extracellular space)

169. Lecithin-Cholesterol Acyltransferase, Formation of 1-Eicosatrienoylglycerophosphoethanolamine (Delta 11, 14, 17) (LCAT40e)
   Chsterol c + Phosphatidylethanolamine (homo sapiens) -> 1-Eicosatrienoylglycerophosphoethanolamine (Delta 11, 14, 17), Lpe (20:3) + Cholesterol ester (from FULLR2)  (extracellular space)

170. Lecithin-Cholesterol Acyltransferase, Formation of 1-Docosahexenoylglyceroethanolamine (Delta 4, 7, 10, 13, 16, 19) (LCAT41e)
   Chsterol c + Phosphatidylethanolamine (homo sapiens) -> 1-Docosahexenoylglyceroethanolamine (Delta 4, 7, 10, 13, 16, 19), Lpe (22:6) + Cholesterol ester (from FULLR2)  (extracellular space)

171. Lecithin-Cholesterol Acyltransferase, Formation of 1-Docosatetraenoyglycerophosphoethanolamine (22:4, Delta 7, 10, 13, 16) (LCAT42e)
   Chsterol c + Phosphatidylethanolamine (homo sapiens) -> 1-Docosatetraenoyglycerophosphoethanolamine (22:4, Delta 7, 10, 13, 16) + Cholesterol ester (from FULLR2)  (extracellular space)

172. Lecithin-Cholesterol Acyltransferase, Formation of 1-Dihomo-Linolenoylglycerophosphoethanolamine (20:3, Delta 8, 11, 14) (LCAT43e)
   Chsterol c + Phosphatidylethanolamine (homo sapiens) -> 1-Dihomo-Linolenoylglycerophosphoethanolamine (20:3, Delta 8, 11, 14) + Cholesterol ester (from FULLR2)  (extracellular space)

173. Lecithin-Cholesterol Acyltransferase, Formation of 1-Didecanoylglycerophosphoethanolamine (C12:0 Pe) (LCAT44e)
   Chsterol c + Phosphatidylethanolamine (homo sapiens) -> 1-Didecanoylglycerophosphoethanolamine (C12:0 Pe) + Cholesterol ester (from FULLR2)  (extracellular space)

174. Lecithin-Cholesterol Acyltransferase, Formation of 1-Tridecanoylglycerophosphoethanolamine (C13:0 Pe) (LCAT46e)
   Chsterol c + Phosphatidylethanolamine (homo sapiens) -> 1-Tridecanoylglycerophosphoethanolamine (C13:0 Pe) + Cholesterol ester (from FULLR2)  (extracellular space)

175. Lecithin-Cholesterol Acyltransferase, Formation of 1-Heptadecanoylglycerophosphoethanolamine (C17:0 Pe) (LCAT48e)
   Chsterol c + Phosphatidylethanolamine (homo sapiens) -> 1-Heptadecanoylglycerophosphoethanolamine (C17:0 Pe) + Cholesterol ester (from FULLR2)  (extracellular space)

176. Lecithin-Cholesterol Acyltransferase, Formation of 1-Dihomo-Linolenoylglycerophosphocholine (20:3, Delta 8, 11, 14) (LCAT49e)
   Chsterol c + Phosphatidylcholine (homo sapiens) -> 1-Dihomo-Linolenoylglycerophosphocholine (20:3, Delta 8, 11, 14), Lysopc A C20:3 + Cholesterol ester (from FULLR2)  (extracellular space)

177. Lecithin-Cholesterol Acyltransferase, Formation of 1-1-Lignocericylglycerophosphocholine (24:0) (LCAT50e)
   Chsterol c + Phosphatidylcholine (homo sapiens) -> 1-Lignocericylglycerophosphocholine (24:0), Lysopc A C24 + Cholesterol ester (from FULLR2)  (extracellular space)

178. Lecithin-Cholesterol Acyltransferase, Formation of Lysopc A C26:1 (Delta 5) (LCAT51e)
   Chsterol c + Phosphatidylcholine (homo sapiens) -> Lysopc A C26:1 (Delta 5) + Cholesterol ester (from FULLR2)  (extracellular space)

179. Lecithin-Cholesterol Acyltransferase, Formation of 1-Docosahexaenoylglycerophosphocholine (LCAT57e)
   Chsterol c + Phosphatidylcholine (homo sapiens) -> 1-Docosahexaenoylglycerophosphocholine + Cholesterol ester (from FULLR2)  (extracellular space)

180. Lecithin-Cholesterol Acyltransferase, Formation of 1-Eicosadienoylglycerophosphocholine (Delta 11, 14) (LCAT5e)
   Chsterol c + Phosphatidylcholine (homo sapiens) -> 1-Eicosadienoylglycerophosphocholine (Delta 11,14) + Cholesterol ester (from FULLR2)  (extracellular space)

181. Lecithin-Cholesterol Acyltransferase, Formation of 1-Eicosatrienoylglycerophosphocholine (Delta 11, 14, 17) (LCAT6e)
   Chsterol c + Phosphatidylcholine (homo sapiens) -> 1-Eicosatrienoylglycerophosphocholine (Delta 11, 14, 17) + Cholesterol ester (from FULLR2)  (extracellular space)

182. Lecithin-Cholesterol Acyltransferase, Formation of 1-Heptadecanoylglycerophosphocholine (LCAT7e)
   Chsterol c + Phosphatidylcholine (homo sapiens) -> 1-Heptadecanoylglycerophosphocholine + Cholesterol ester (from FULLR2)  (extracellular space)

183. Lecithin-Cholesterol Acyltransferase, Formation of 1-Linoleoylglycerophosphocholine (Delta 9, 12) (LCAT8e)
   Chsterol c + Phosphatidylcholine (homo sapiens) -> 1-Linoleoylglycerophosphocholine (Delta 9,12) + Cholesterol ester (from FULLR2)  (extracellular space)

184. Lecithin-Cholesterol Acyltransferase, Formation of 1-Linoleoylglycerophosphoethanolamine (Delta 9, 12) (LCAT9e)
   Chsterol c + Phosphatidylethanolamine (homo sapiens) -> 1-Linoleoylglycerophosphoethanolamine (Delta 9,12) + Cholesterol ester (from FULLR2)  (extracellular space)

185. Hydrolysis of 1-Timnodnoyl-Cholesterol, Cholesterol-Ester (20:5, Delta 5, 8, 11, 14, 17) (XOLEST205CEH)
   H2O + 1-Timnodnoyl-Cholesterol, Cholesterol-Ester (20:5, Delta 5,8,11,14,17) -> Chsterol c + H+ + Timnodonic acid C20:5, n-3  (compartment l)

186. Hydrolysis of Cholesteryl Docosahexanoate, Cholesterol-Ester (22:6, Delta 4, 7, 10, 13, 16, 19) (XOLEST226CEH)
   H2O + Cholesteryl Docosahexanoate, Cholesterol-Ester (22:6, Delta 4,7,10,13,16,19) -> Chsterol c + Cervonic acid, C22:6 n-3 + H+  (compartment l)

187. Formation of Mevalonate-Lactone (MVLACc)
   H+ + R Mevalonate C6H11O4 -> H2O + Mevalonate-Lactone  (cytosol)

188. Presqualene-Diphosphate Diphosphate-Lyase (Reducing, Squalene-Forming) (HMR_1467)
   Presqualene Diphosphate + H+ + Nicotinamide adenine dinucleotide phosphate - reduced -> Nicotinamide adenine dinucleotide phosphate + Diphosphate + Squalene C30H50  (cytosol)

189. Squalene monooxygenase (SMO), EC 1.14.13.132, 1.14.14.17, 1.14.99.7
   H+ + Nicotinamide adenine dinucleotide phosphate - reduced + O2 + Squalene C30H50 -> S Squalene 2 3 epoxide C30H50O + H2O + Nicotinamide adenine dinucleotide phosphate  (cytosol)

190. Hydroxymethylglutaryl CoA synthase (HMGCOAS), EC 2.3.3.10
   Coenzyme A + H+ + Hydroxymethylglutaryl CoA C27H39N7O20P3S -> Acetoacetyl-CoA + Acetyl-CoA + H2O  (cytosol)

191. Hydroxymethylglutaryl CoA synthase  mitochondrial (HMGCOASm), EC 2.3.3.10
   Coenzyme A + H+ + Hydroxymethylglutaryl CoA C27H39N7O20P3S -> Acetoacetyl-CoA + Acetyl-CoA + H2O  (mitochondrion)

192. Squalene synthase (SQLSr), EC 2.5.1.21
   2 Farnesyl diphosphate + H+ + Nicotinamide adenine dinucleotide phosphate - reduced -> Nicotinamide adenine dinucleotide phosphate + 2 Diphosphate + Squalene C30H50  (endoplasmic reticulum)

193. Squalene epoxidase  endoplasmic reticular  NADP (SQLEr), EC 1.14.13.132, 1.14.14.17, 1.14.99.7
   H+ + Nicotinamide adenine dinucleotide phosphate - reduced + O2 + Squalene C30H50 -> S Squalene 2 3 epoxide C30H50O + H2O + Nicotinamide adenine dinucleotide phosphate  (endoplasmic reticulum)

194. Farnesyl-Diphosphate:Farnesyl-Diphosphate Farnesyltransferase (r0170)
   2 Farnesyl diphosphate -> Presqualene Diphosphate + Diphosphate  (endoplasmic reticulum)

195. Presqualene Diphosphate:Farnesyl-Diphosphate Farnesyltransferase (r0575)
   Presqualene Diphosphate + H+ + Nicotinamide adenine dinucleotide phosphate - reduced -> Nicotinamide adenine dinucleotide phosphate + Diphosphate + Squalene C30H50  (endoplasmic reticulum)

196. Lecithin-Cholesterol Acyltransferase, Formation of 1-Myristoylglycerophosphocholine (LCAT10e)
   Chsterol c + Phosphatidylcholine (homo sapiens) -> 1-Myristoylglycerophosphocholine + Cholesterol ester (from FULLR2)  (extracellular space)

197. Lecithin-Cholesterol Acyltransferase, Formation of 1-Oleoylglycerophosphocholine (Delta 9) (LCAT11e)
   Chsterol c + Phosphatidylcholine (homo sapiens) -> 1-Oleoylglycerophosphocholine (Delta 9) + Cholesterol ester (from FULLR2)  (extracellular space)

198. Lecithin-Cholesterol Acyltransferase, Formation of 1-Oleoylglycerophosphoethanolamine (Delta 9) (LCAT12e)
   Chsterol c + Phosphatidylethanolamine (homo sapiens) -> 1-Oleoylglycerophosphoethanolamine (Delta 9) + Cholesterol ester (from FULLR2)  (extracellular space)

199. Lecithin-Cholesterol Acyltransferase, Formation of 1-Palmitoylglycerophosphocholine (LCAT14e)
   Chsterol c + Phosphatidylcholine (homo sapiens) -> 1-Palmitoylglycerophosphocholine + Cholesterol ester (from FULLR2)  (extracellular space)

200. Lecithin-Cholesterol Acyltransferase, Formation of 1-Palmitoylglycerophosphoethanolamine (LCAT54e)
   Chsterol c + Phosphatidylethanolamine (homo sapiens) -> 1-Palmitoylglycerophosphoethanolamine + Cholesterol ester (from FULLR2)  (extracellular space)

201. Lecithin-Cholesterol Acyltransferase, Formation of 1-Palmitoylglycerophosphoinositol (LCAT55e)
   Chsterol c + Phosphatidylinositol (homo sapiens) -> 1-Palmitoylglycerophosphoinositol + Cholesterol ester (from FULLR2)  (extracellular space)

202. Lecithin-Cholesterol Acyltransferase, Formation of 1-Stearoylglycerophosphoinositol (LCAT17e)
   Chsterol c + Phosphatidylinositol (homo sapiens) -> 1-Stearoylglycerophosphoinositol + Cholesterol ester (from FULLR2)  (extracellular space)

203. Lecithin-Cholesterol Acyltransferase, Formation of 2-Oleoylglycerophosphocholine (LCAT20e)
   Chsterol c + Phosphatidylcholine (homo sapiens) -> 2-Oleoylglycerophosphocholine + Cholesterol ester (from FULLR2)  (extracellular space)

204. Lecithin-Cholesterol Acyltransferase, Formation of 2-Palmitoylglycerophosphocholine (LCAT21e)
   Chsterol c + Phosphatidylcholine (homo sapiens) -> 2-Palmitoylglycerophosphocholine + Cholesterol ester (from FULLR2)  (extracellular space)

205. Lecithin-Cholesterol Acyltransferase, Formation of 2-Stearoylglycerophosphocholine (LCAT22e)
   Chsterol c + Phosphatidylcholine (homo sapiens) -> 2-Stearoylglycerophosphocholine + Cholesterol ester (from FULLR2)  (extracellular space)

206. Lecithin-Cholesterol Acyltransferase, Formation of Cholesterol-Ester (18:3) (LCAT23e)
   Chsterol c + Phosphatidylcholine (homo sapiens) -> Lysophosphatidylcholine (homo sapiens) + 1-Gamma-Linolenoyl-Cholesterol, Cholesterol-Ester (18:3, Delta 6, 9, 12)  (extracellular space)

207. Lecithin-Cholesterol Acyltransferase, Formation of Cholesterol-Ester (20:4) (LCAT27e)
   Chsterol c + Phosphatidylcholine (homo sapiens) -> Lysophosphatidylcholine (homo sapiens) + Cholesteryl Arachidonate, Cholesterol-Ester (20:4, Delta 5,8,11,14)  (extracellular space)

208. Lecithin-Cholesterol Acyltransferase, Formation of 1-Arachidonoylglycerophosphocholine (LCAT2e)
   Chsterol c + Phosphatidylcholine (homo sapiens) -> 1-Arachidonoyl-Glycero-3-Phosphocholine + Cholesterol ester (from FULLR2)  (extracellular space)

209. Lecithin-Cholesterol Acyltransferase, Formation of 1-Octadeca-Trienoylglycerophosphocholine (LCAT30e)
   Chsterol c + Phosphatidylcholine (homo sapiens) -> 1-Octadeca-Trienoylglycerophosphocholine, Sn1-Lpc (18:3, Delta 9, 12, 15) + Cholesterol ester (from FULLR2)  (extracellular space)

210. Lecithin-Cholesterol Acyltransferase, Formation of 1-Octadeca-Trienoylglycerophosphocholine (Delta 6, 9, 12) (LCAT31e)
   Chsterol c + Phosphatidylcholine (homo sapiens) -> 1-Octadeca-Trienoylglycerophosphocholine, Sn1-Lpc (18:3, Delta 6, 9, 12) + Cholesterol ester (from FULLR2)  (extracellular space)

211. Lecithin-Cholesterol Acyltransferase, Formation of 1-Eicosatetraenoylglycerophosphocholine (Delta 8, 11, 14, 17) (LCAT34e)
   Chsterol c + Phosphatidylcholine (homo sapiens) -> 1-Eicosatetraenoylglycerophosphocholine (Delta 8, 11, 14, 17), Sn1-Lpc (20:4) + Cholesterol ester (from FULLR2)  (extracellular space)

212. Lecithin-Cholesterol Acyltransferase, Formation of 1-Docosapentenoylglycerophosphocholine (Delta 7, 10, 13, 16, 19) (LCAT37e)
   Chsterol c + Phosphatidylcholine (homo sapiens) -> 1-Docosapentenoylglycerophosphocholine (Delta 7, 10, 13, 16, 19), Sn1-Lpc (22:5)-W3 + Cholesterol ester (from FULLR2)  (extracellular space)

213. Lecithin-Cholesterol Acyltransferase, Formation of 1-Docosapentenoylglycerophosphocholine (Delta 4, 7, 10, 13, 16) (LCAT38e)
   Chsterol c + Phosphatidylcholine (homo sapiens) -> 1-Docosapentenoylglycerophosphocholine (Delta 4, 7, 10, 13, 16), Sn1-Lpc (22:5)-W6 + Cholesterol ester (from FULLR2)  (extracellular space)

214. Lecithin-Cholesterol Acyltransferase, Formation of 1-Docosahexenoylglycerophosphocholine (Delta 4, 7, 10, 13, 16, 19) (LCAT39e)
   Chsterol c + Phosphatidylcholine (homo sapiens) -> 1-Docosahexenoylglycerophosphocholine (Delta 4, 7, 10, 13, 16, 19), Sn1-Lpc (22:6) + Cholesterol ester (from FULLR2)  (extracellular space)

215. Lecithin-Cholesterol Acyltransferase, Formation of 1-Arachidonoylglycerophosphoethanolamine (LCAT3e)
   Chsterol c + Phosphatidylethanolamine (homo sapiens) -> 1-Arachidonoyl-Sn-Glycero-3-Phosphoethanolamine + Cholesterol ester (from FULLR2)  (extracellular space)

216. Lecithin-Cholesterol Acyltransferase, Formation of 1-Myristoylglycerophosphoethanolamine (C14:0 Pe) (LCAT45e)
   Chsterol c + Phosphatidylethanolamine (homo sapiens) -> 1-Myristoylglycerophosphoethanolamine (C14:0 Pe) + Cholesterol ester (from FULLR2)  (extracellular space)

217. Lecithin-Cholesterol Acyltransferase, Formation of 1-Hexadecenoylglycerophosphoethanolamine (C16:1 Pe, Delta 9) (LCAT56e)
   Chsterol c + Phosphatidylethanolamine (homo sapiens) -> 1-Hexadecenoylglycerophosphoethanolamine (C16:1 Pe, Delta 9) + Cholesterol ester (from FULLR2)  (extracellular space)

218. Lecithin-Cholesterol Acyltransferase, Formation of 1-Pentadecanoylglycerophosphoethanolamine (C15:0 Pe) (LCAT47e)
   Chsterol c + Phosphatidylethanolamine (homo sapiens) -> 1-Pentadecanoylglycerophosphoethanolamine (C15:0 Pe) + Cholesterol ester (from FULLR2)  (extracellular space)

219. Lecithin-Cholesterol Acyltransferase, Formation of 1-Arachidonoylglycerophosphoinositol (LCAT4e)
   Chsterol c + Phosphatidylinositol (homo sapiens) -> 1-Arachidonoylglycerophosphoinositol + Cholesterol ester (from FULLR2)  (extracellular space)

220. Lecithin-Cholesterol Acyltransferase, Formation of Lysopc A C28:1 (Delta 5) (LCAT52e)
   Chsterol c + Phosphatidylcholine (homo sapiens) -> Lysopc A C28:1 (Delta 5) + Cholesterol ester (from FULLR2)  (extracellular space)

221. Lecithin-Cholesterol Acyltransferase, Formation of Lysopc A C28:0 (LCAT53e)
   Chsterol c + Phosphatidylcholine (homo sapiens) -> Lysopc A C28:0 + Cholesterol ester (from FULLR2)  (extracellular space)

222. Hydrolysis of 1-Gamma-Linolenoyl-Cholesterol, Cholesterol-Ester (18:3, Delta 6, 9, 12) (XOLEST183CEH)
   H2O + 1-Gamma-Linolenoyl-Cholesterol, Cholesterol-Ester (18:3, Delta 6, 9, 12) -> Chsterol c + H+ + Gamma-linolenic acid  (compartment l)

223. Hydrolysis of 1-Linoleoyl-Cholesterol, Cholesterol-Ester (18:2, Delta 9, 12) (XOLEST182CEH)
   H2O + 1-Linoleoyl-Cholesterol, Cholesterol-Ester (18:2, Delta 9, 12) -> Chsterol c + H+ + Linoleic acid (all cis C18:2) n-6  (compartment l)

224. Farnesyl-Diphosphate:Farnesyl-Diphosphate Farnesyltransferase (HMR_1465)
   Presqualene Diphosphate + Diphosphate -> 2 Farnesyl diphosphate  (cytosol)

225. RE3372 (RE3372C)
   Dimethylallyl diphosphate + Farnesyl diphosphate -> Trans,trans,cis-geranyl-geranyl-PP + Diphosphate  (cytosol)

226. Farnesyltranstransferase (FRTT), EC 2.5.1.29
   Farnesyl diphosphate + Isopentenyl diphosphate -> Geranylgeranyl diphosphate C20H33O7P2 + Diphosphate  (cytosol)

227. Sterol 14Alpha-Demethylase (HMR_1477)
   H+ + Lanosterol C30H50O + Nicotinamide adenine dinucleotide phosphate - reduced + O2 -> 4,4-Dimethyl-14Alpha-Hydroxymethyl-5Alpha-Cholesta-8,24-Dien-3Beta-Ol + H2O + Nicotinamide adenine dinucleotide phosphate  (cytosol)

228. Sterol 14Alpha-Demethylase (HMR_1478)
   4,4-Dimethyl-14Alpha-Hydroxymethyl-5Alpha-Cholesta-8,24-Dien-3Beta-Ol + H+ + Nicotinamide adenine dinucleotide phosphate - reduced + O2 -> 4,4-Dimethyl-14Alpha-Formyl-5Alpha-Cholesta-8,24-Dien-3Beta-Ol + 2 H2O + Nicotinamide adenine dinucleotide phosphate  (cytosol)

229. Sterol 14Alpha-Demethylase (HMR_1479)
   4,4-Dimethyl-14Alpha-Formyl-5Alpha-Cholesta-8,24-Dien-3Beta-Ol + Nicotinamide adenine dinucleotide phosphate - reduced + O2 -> 4 4 dimethylcholesta 8 14 24 trienol C29H46O + Formate + H2O + Nicotinamide adenine dinucleotide phosphate  (cytosol)

230. Methylsterol Monooxygenase (HMR_1490)
   4 4 dimethylzymosterol C29H48O + H+ + Nicotinamide adenine dinucleotide phosphate - reduced + O2 -> 4'-Hydroxymethyl-4'-Methyl-5'-Cholesta-8,24-Dien-3'-Ol + H2O + Nicotinamide adenine dinucleotide phosphate  (cytosol)

231. Methylsterol Monooxygenase (HMR_1493)
   4'-Hydroxymethyl-4'-Methyl-5'-Cholesta-8,24-Dien-3'-Ol + H+ + Nicotinamide adenine dinucleotide phosphate - reduced + O2 -> 4'-Formyl-4'-Methyl-5'-Cholesta-8,24-Dien-3'-Ol + 2 H2O + Nicotinamide adenine dinucleotide phosphate  (cytosol)

232. Methylsterol Monooxygenase (HMR_1494)
   4'-Formyl-4'-Methyl-5'-Cholesta-8,24-Dien-3'-Ol + H+ + Nicotinamide adenine dinucleotide phosphate - reduced + O2 -> 4 Methylzymosterol intermediate 1 C29H46O3 + H2O + Nicotinamide adenine dinucleotide phosphate  (cytosol)

233. 3Beta-Hydroxysteroid-4Alpha-Carboxylate 3-Dehydrogenase (Decarboxylating) (HMR_1495)
   4 Methylzymosterol intermediate 1 C29H46O3 + Nicotinamide adenine dinucleotide phosphate -> 4 Methylzymosterol intermediate 2 C28H44O + CO2 + H+ + Nicotinamide adenine dinucleotide phosphate - reduced  (cytosol)

234. 3Beta-Hydroxysteroid 3-Dehydrogenase (HMR_1500)
   4 Methylzymosterol intermediate 2 C28H44O + 3 H+ + Nicotinamide adenine dinucleotide phosphate -> 4Alpha-Methylzymosterol + Nicotinamide adenine dinucleotide phosphate - reduced  (cytosol)

235. Methylsterol Monooxygenase (HMR_1502)
   4Alpha-Methylzymosterol + H+ + Nicotinamide adenine dinucleotide phosphate - reduced + O2 -> 4'-Hydroxymethyl-5'-Cholesta-8,24-Dien-3'-Ol + H2O + Nicotinamide adenine dinucleotide phosphate  (cytosol)

236. Methylsterol Monooxygenase (HMR_1503)
   4'-Hydroxymethyl-5'-Cholesta-8,24-Dien-3'-Ol + H+ + Nicotinamide adenine dinucleotide phosphate - reduced + O2 -> 4'-Formyl-5'-Cholesta-8,24-Dien-3'-Ol + 2 H2O + Nicotinamide adenine dinucleotide phosphate  (cytosol)

237. Methylsterol Monooxygenase (HMR_1504)
   4'-Formyl-5'-Cholesta-8,24-Dien-3'-Ol + H+ + Nicotinamide adenine dinucleotide phosphate - reduced + O2 -> 4'-Carboxy-5'-Cholesta-8,24-Dien-3'-Ol + H2O + Nicotinamide adenine dinucleotide phosphate  (cytosol)

238. 3Beta-Hydroxysteroid-4Alpha-Carboxylate 3-Dehydrogenase (Decarboxylating) (HMR_1505)
   4'-Carboxy-5'-Cholesta-8,24-Dien-3'-Ol + Nicotinamide adenine dinucleotide phosphate -> 5Alpha-Cholesta-8,24-Dien-3-One + CO2 + H+ + Nicotinamide adenine dinucleotide phosphate - reduced  (cytosol)

239. 3Beta-Hydroxysteroid 3-Dehydrogenase (HMR_1509)
   5Alpha-Cholesta-8,24-Dien-3-One + H+ + Nicotinamide adenine dinucleotide phosphate - reduced -> Nicotinamide adenine dinucleotide phosphate + Zymosterol C27H44O  (cytosol)

240. Delta8,24-cholestadien-3beta-ol delta7-delta8-isomerase (CHLSTI_1), EC 5.3.3.5
   Zymosterol C27H44O -> 5alpha-Cholesta-7,24-dien-3beta-ol  (cytosol)

241. HMR 1516 (HMR_1516)
   5alpha-Cholesta-7,24-dien-3beta-ol + H+ + Nicotinamide adenine dinucleotide phosphate - reduced + O2 -> 7-Dehydrodesmosterol + 2 H2O + Nicotinamide adenine dinucleotide phosphate  (cytosol)

242. 7-Dehydrocholesterol Reductase (RE2410C), EC 1.3.1.21
   7-Dehydrodesmosterol + H+ + Nicotinamide adenine dinucleotide phosphate - reduced -> Desmosterol; 3beta-cholesta-5,24-dien-3-ol + Nicotinamide adenine dinucleotide phosphate  (cytosol)

243. Desmosterol reductase (DSMSTOLR), EC 1.3.1.72
   Desmosterol; 3beta-cholesta-5,24-dien-3-ol + H+ + Nicotinamide adenine dinucleotide phosphate - reduced -> Chsterol c + Nicotinamide adenine dinucleotide phosphate  (cytosol)